Squalene and cholesterol synthesis in Streptococcus pneumoniae GA40028
Subsystem of AGORA2 Streptococcus pneumoniae GA40028, a genome-scale metabolic model of Streptococcus pneumoniae GA40028, version 2.01. It holds 5 reactions and 5 genes.

1. Hydroxymethylglutaryl CoA synthase (HMGCOAS), EC 2.3.3.10
   Coenzyme A + proton + Hydroxymethylglutaryl-CoA <-> Acetoacetyl-CoA + Acetyl-CoA + Water  (cytosol)
   Genes: CN80_RS11080
   MetaNetX MNXR100660

2. Mevalonate Kinase (ATP) Cytosol (MEVK1c)
   ATP + (R)-mevalonate -> (R)-5-phosphonatomevalonate(3-) + ADP + proton  (cytosol)
   Genes: CN80_RS05235
   MetaNetX MNXR3507

3. Phosphomevalonate Kinase, Cytosol (PMEVKc)
   (R)-5-phosphonatomevalonate(3-) + ATP -> (R)-5-Diphosphomevalonate + ADP  (cytosol)
   Genes: CN80_RS05245
   MetaNetX MNXR69766

4. Diphosphomevalonate Decarboxylase, Cytosol (DPMVDc)
   (R)-5-Diphosphomevalonate + ATP -> ADP + Carbon dioxide + Isopentenyl diphosphate + hydrogenphosphate  (cytosol)
   Genes: CN80_RS05240
   MetaNetX MNXR68753

5. Isopentenyl-Diphosphate D-Isomerase (IPDDI), EC 5.3.3.2
   Isopentenyl diphosphate <-> Dimethylallyl diphosphate  (cytosol)
   Genes: CN80_RS05250
   Rhea 23287; KEGG R01123; MetaNetX MNXR100796